fatty acid beta-oxidation II (peroxisome) in an organism or community that the file does not name
Subsystem of output_orthofinder_from_IAI1 (PaulineGHG/aucomana), a genome-scale metabolic model of an organism or community that the file does not name. It holds 4 reactions and 9 genes.

1. 2,3,4-saturated fatty acyl-CoA synthetase
   a 2,3,4-saturated fatty acid + CoA + ATP => a 2,3,4-saturated fatty acyl CoA + diphosphate + AMP  (cytosol)
   Genes: CP000802_1_1885

2. enoyl-CoA hydratase-isomerase
   a (2E)-2-enoyl-CoA + H2O => a 2,3,4-saturated (3S)-3-hydroxyacyl-CoA  (cytosol)
   Genes: (CP000802_1_1476) or (CP000802_1_4069) or (CP000802_1_1475) or (CP000802_1_2481)

3. putative 3-hydroxyacyl-CoA dehydrogenase
   a 2,3,4-saturated (3S)-3-hydroxyacyl-CoA + NAD+ => NADH + a 2,3,4-saturated 3-oxoacyl-CoA + H+  (cytosol)
   Genes: (CP000802_1_4069) or (CP000802_1_1477) or (CP000802_1_2481)

4. beta-ketoacyl-CoA thiolase, anaerobic, subunit
   CoA + a 2,3,4-saturated 3-oxoacyl-CoA => a 2,3,4-saturated fatty acyl CoA + acetyl-CoA  (cytosol)
   Genes: (CP000802_1_1479) or (CP000802_1_4068) or (CP000802_1_2482)

Genes: CP000802_1_1885, CP000802_1_1476, CP000802_1_4069, CP000802_1_1475, CP000802_1_2481, CP000802_1_1479, CP000802_1_4068, CP000802_1_2482, CP000802_1_1477